Cofactor and Prosthetic Group Biosynthesis in an organism or community that the file does not name
Subsystem of 6D02 (sirno/niche_expansion_data), a genome-scale metabolic model of an organism or community that the file does not name. It holds 146 reactions and 137 genes.
The model file names no subsystems; reactions are grouped by the subsystem or pathway that their identifiers have in BiGG, VMH, KEGG or MetaCyc, so a group may be only a fragment of its pathway.

reaction | equation | compartment | EC | gene rule | PMID
4-amino-4-deoxychorismate synthase | Chorismate + L-Glutamine => 4-amino-4-deoxychorismate + L-Glutamate | cytosol | 2.6.1.85 | SEED_fig_226_8_peg_831 or (SEED_fig_226_8_peg_2026 and SEED_fig_226_8_peg_831) | -
4-aminobenzoate synthase | 4-amino-4-deoxychorismate => 4-Aminobenzoate + H+ + Pyruvate | cytosol | 4.1.3.38 | SEED_fig_226_8_peg_591 or SEED_fig_226_8_peg_592 | -
Dihydropteroate synthase | 4-Aminobenzoate + 6-hydroxymethyl-dihydropterin pyrophosphate => Dihydropteroate + Diphosphate | cytosol | 2.5.1.15 | SEED_fig_226_8_peg_2406 | -
Dihydrofolate synthase | ATP + Dihydropteroate + L-Glutamate => ADP + 7,8-Dihydrofolate + H+ + Phosphate | cytosol | 6.3.2.17 | SEED_fig_226_8_peg_151 | -
Dihydrofolate reductase | 7,8-Dihydrofolate + H+ + NADPH <=> NADP+ + 5,6,7,8-Tetrahydrofolate | cytosol | 1.5.1.3 | SEED_fig_226_8_peg_2113 or SEED_fig_226_8_peg_857 | -
1-deoxy-D-xylulose 5-phosphate synthase | Glyceraldehyde 3-phosphate + H+ + Pyruvate => CO2 + 1-deoxy-D-xylulose 5-phosphate | cytosol | 2.2.1.7 | SEED_fig_226_8_peg_933 | -
1-deoxy-D-xylulose reductoisomerase | 1-deoxy-D-xylulose 5-phosphate + H+ + NADPH => 2-C-methyl-D-erythritol 4-phosphate + NADP+ | cytosol | 1.1.1.267 | SEED_fig_226_8_peg_995 | -
2-C-methyl-D-erythritol 4-phosphate cytidylyltransferase | 2-C-methyl-D-erythritol 4-phosphate + CTP + H+ => 4-(cytidine 5'-diphospho)-2-C-methyl-D-erythritol + Diphosphate | cytosol | 2.7.7.60 | SEED_fig_226_8_peg_1539 | -
4-(cytidine 5'-diphospho)-2-C-methyl-D-erythritol kinase | 4-(cytidine 5'-diphospho)-2-C-methyl-D-erythritol + ATP => 2-phospho-4-(cytidine 5'-diphospho)-2-C-methyl-D-erythritol + ADP + H+ | cytosol | 2.7.1.148 | SEED_fig_226_8_peg_1423 | -
2-C-methyl-D-erythritol 2,4-cyclodiphosphate synthase | 2-phospho-4-(cytidine 5'-diphospho)-2-C-methyl-D-erythritol => 2-C-methyl-D-erythritol 2,4-cyclodiphosphate + CMP | cytosol | 4.6.1.12 | SEED_fig_226_8_peg_1538 | -
2C-methyl-D-erythritol 2,4 cyclodiphosphate dehydratase | 2-C-methyl-D-erythritol 2,4-cyclodiphosphate + NADH => 1-hydroxy-2-methyl-2-(E)-butenyl 4-diphosphate + H2O + NAD+ | cytosol | - | SEED_fig_226_8_peg_2189 | -
1-hydroxy-2-methyl-2-(E)-butenyl 4-diphosphate reductase (dmpp) | H+ + 1-hydroxy-2-methyl-2-(E)-butenyl 4-diphosphate + NADH => Dimethylallyl diphosphate + H2O + NAD+ | cytosol | 1.17.1.2 | SEED_fig_226_8_peg_1762 or SEED_fig_226_8_peg_2705 | -
Dimethylallyltranstransferase | Dimethylallyl diphosphate + Isopentenyl diphosphate => Geranyl diphosphate + Diphosphate | cytosol | 2.5.1.1 | SEED_fig_226_8_peg_934 | -
Geranyltranstransferase | Geranyl diphosphate + Isopentenyl diphosphate => Farnesyl diphosphate + Diphosphate | cytosol | 2.5.1.10 | SEED_fig_226_8_peg_934 | -
Heme O synthase | Farnesyl diphosphate + H2O + Protoheme => Heme O + Diphosphate | cytosol | 2.5.1.- | SEED_fig_226_8_peg_1470 | -
Octaprenyl pyrophosphate synthase | Farnesyl diphosphate + 5 Isopentenyl diphosphate => All-trans-Octaprenyl diphosphate + 5 Diphosphate | cytosol | 2.5.1.90 | SEED_fig_226_8_peg_861 | -
1,4-dihydroxy-2-naphthoate octaprenyltransferase | 1,4-Dihydroxy-2-naphthoate + H+ + All-trans-Octaprenyl diphosphate => 2-Demethylmenaquinol 8 + CO2 + Diphosphate | cytosol | 2.5.1.74 | SEED_fig_226_8_peg_2745 or SEED_fig_226_8_peg_3474 | -
S-adenosylmethione:2-demthylmenaquinole methyltransferase (menaquinone 8) | 2-Demethylmenaquinol 8 + S-Adenosyl-L-methionine => S-Adenosyl-L-homocysteine + H+ + Menaquinol 8 | cytosol | 2.1.1.163 | SEED_fig_226_8_peg_2798 | -
Hydroxybenzoate octaprenyltransferase | 4-Hydroxybenzoate + All-trans-Octaprenyl diphosphate => 3-Octaprenyl-4-hydroxybenzoate + Diphosphate | cytosol | 2.5.1.39 | SEED_fig_226_8_peg_1187 | -
Octaprenyl-hydroxybenzoate decarboxylase | 3-Octaprenyl-4-hydroxybenzoate + H+ => 2-Octaprenylphenol + CO2 | cytosol | 4.1.1.98 | SEED_fig_226_8_peg_1196 | -
2-Octaprenylphenol hydroxylase | 2-Octaprenylphenol + 0.5 O2 => 2-Octaprenyl-6-hydroxyphenol | cytosol | - | SEED_fig_226_8_peg_2800 | -
Undecaprenyl diphosphate synthase | Farnesyl diphosphate + 8 Isopentenyl diphosphate => 8 Diphosphate + Undecaprenyl diphosphate | cytosol | 2.5.1, 2.5.1.31, 2.5.1. | SEED_fig_226_8_peg_993 | -
Isopentenyl-diphosphate D-isomerase | Isopentenyl diphosphate <=> Dimethylallyl diphosphate | cytosol | 5.3.3.2 | SEED_fig_226_8_peg_340 | -
1-hydroxy-2-methyl-2-(E)-butenyl 4-diphosphate reductase (ipdp) | H+ + 1-hydroxy-2-methyl-2-(E)-butenyl 4-diphosphate + NADH => H2O + Isopentenyl diphosphate + NAD+ | cytosol | 1.17.1.2 | SEED_fig_226_8_peg_1762 or SEED_fig_226_8_peg_2705 | -
2C-methyl-D-erythritol 2,4 cyclodiphosphate dehydratase | 2-C-methyl-D-erythritol 2,4-cyclodiphosphate + 2 Flavodoxin reduced + H+ => 2 Flavodoxin semi oxidized + 1-hydroxy-2-methyl-2-(E)-butenyl 4-diphosphate + H2O | cytosol | - | (SEED_fig_226_8_peg_2189 and SEED_fig_226_8_peg_2608) or (SEED_fig_226_8_peg_2189 and SEED_fig_226_8_peg_932) | -
Pyridoxine 5'-phosphate synthase | 1-deoxy-D-xylulose 5-phosphate + NAD+ + O-Phospho-4-hydroxy-L-threonine => CO2 + H+ + 2 H2O + NADH + Pyridoxine 5'-phosphate + Phosphate | cytosol | - | SEED_fig_226_8_peg_1213 or (SEED_fig_226_8_peg_1213 and SEED_fig_226_8_peg_1363) | -
Pyridoxine 5'-phosphate oxidase | O2 + Pyridoxine 5'-phosphate => Hydrogen peroxide + Pyridoxal 5'-phosphate | cytosol | 1.4.3.5 | SEED_fig_226_8_peg_3148 | -
D-alanine transaminase | D-Alanine + Pyridoxal 5'-phosphate => Pyridoxamine 5'-phosphate + Pyruvate | cytosol | - | SEED_fig_226_8_peg_1490 | -
Pyridoxamine 5'-phosphate oxidase | H2O + O2 + Pyridoxamine 5'-phosphate => Hydrogen peroxide + Ammonium + Pyridoxal 5'-phosphate | cytosol | 1.4.3.5 | SEED_fig_226_8_peg_3148 | -
Alanine transaminase | L-Alanine + Pyridoxal 5'-phosphate => Pyridoxamine 5'-phosphate + Pyruvate | cytosol | - | SEED_fig_226_8_peg_1490 | -
Thiazole phosphate synthesis | ATP + L-Cysteine + 1-deoxy-D-xylulose 5-phosphate + L-Tyrosine => 4-Methyl-5-(2-phosphoethyl)-thiazole + L-Alanine + AMP + CO2 + H+ + H2O + Diphosphate + 4-Hydroxy-benzyl alcohol | cytosol | - | SEED_fig_226_8_peg_1482 or (SEED_fig_226_8_peg_2575 and SEED_fig_226_8_peg_622) or (SEED_fig_226_8_peg_256 and SEED_fig_226_8_peg_481 and SEED_fig_226_8_peg_482 and SEED_fig_226_8_peg_939) or (SEED_fig_226_8_peg_479 and SEED_fig_226_8_peg_481 and SEED_fig_226_8_peg_482 and SEED_fig_226_8_peg_939) or (SEED_fig_226_8_peg_1311 and SEED_fig_226_8_peg_256 and SEED_fig_226_8_peg_481 and SEED_fig_226_8_peg_482 and SEED_fig_226_8_peg_939) or (SEED_fig_226_8_peg_256 and SEED_fig_226_8_peg_479 and SEED_fig_226_8_peg_480 and SEED_fig_226_8_peg_481 and SEED_fig_226_8_peg_482) or (SEED_fig_226_8_peg_256 and SEED_fig_226_8_peg_479 and SEED_fig_226_8_peg_481 and SEED_fig_226_8_peg_482 and SEED_fig_226_8_peg_939) or (SEED_fig_226_8_peg_256 and SEED_fig_226_8_peg_479 and SEED_fig_226_8_peg_480 and SEED_fig_226_8_peg_481 and SEED_fig_226_8_peg_482 and SEED_fig_226_8_peg_939) | -
Thiamine-phosphate diphosphorylase | 2-Methyl-4-amino-5-hydroxymethylpyrimidine diphosphate + 4-Methyl-5-(2-phosphoethyl)-thiazole + H+ => Diphosphate + Thiamin monophosphate | cytosol | 2.5.1.3 | SEED_fig_226_8_peg_478 | -
Thiamine-phosphate kinase | ATP + Thiamin monophosphate => ADP + Thiamine diphosphate | cytosol | 2.7.4.16 | SEED_fig_226_8_peg_1482 or SEED_fig_226_8_peg_939 | -
Thiamin pyrophosphatase | H2O + Thiamine diphosphate => H+ + Phosphate + Thiamin monophosphate | cytosol | 3.6.1.15 | SEED_fig_226_8_peg_88 | -
Thiazole phosphate synthesis | ATP + Dehydroglycine + 1-deoxy-D-xylulose 5-phosphate + H+ + IscS with bound sulfur + NADPH => 4-Methyl-5-(2-phosphoethyl)-thiazole + AMP + CO2 + 2 H2O + IscS sulfur acceptor protein + NADP+ + Diphosphate | cytosol | - | (SEED_fig_226_8_peg_1311 and SEED_fig_226_8_peg_420) or (SEED_fig_226_8_peg_256 and SEED_fig_226_8_peg_479 and SEED_fig_226_8_peg_482) or (SEED_fig_226_8_peg_256 and SEED_fig_226_8_peg_482 and SEED_fig_226_8_peg_939) or (SEED_fig_226_8_peg_1311 and SEED_fig_226_8_peg_256 and SEED_fig_226_8_peg_482 and SEED_fig_226_8_peg_939) or (SEED_fig_226_8_peg_256 and SEED_fig_226_8_peg_479 and SEED_fig_226_8_peg_480 and SEED_fig_226_8_peg_482) or (SEED_fig_226_8_peg_256 and SEED_fig_226_8_peg_479 and SEED_fig_226_8_peg_482 and SEED_fig_226_8_peg_939) or (SEED_fig_226_8_peg_256 and SEED_fig_226_8_peg_479 and SEED_fig_226_8_peg_480 and SEED_fig_226_8_peg_482 and SEED_fig_226_8_peg_939) | -
ISC Cysteine desulfuration | L-Cysteine + IscS sulfur acceptor protein => L-Alanine + IscS with bound sulfur | cytosol | - | SEED_fig_226_8_peg_256 or SEED_fig_226_8_peg_420 | -
ISC [2Fe-2S] regeneration | [2Fe-1S] desulfurated iron-sulfur cluster + IscS with bound sulfur + IscU scaffold protein => 4 H+ + IscS sulfur acceptor protein + IscU with bound [2Fe-2S] cluster | cytosol | - | SEED_fig_226_8_peg_420 or (SEED_fig_226_8_peg_256 and SEED_fig_226_8_peg_257) | -
ISC [2Fe-2S] Synthesis II | FADH2 + 2 Fe2+ + 2 IscS with bound sulfur + IscU with bound [2Fe-2S] cluster => FAD + 6 H+ + 2 IscS sulfur acceptor protein + IscU with two bound [2Fe-2S] clusters | cytosol | - | SEED_fig_226_8_peg_420 or (SEED_fig_226_8_peg_256 and SEED_fig_226_8_peg_257 and SEED_fig_226_8_peg_2787) | -
ISC [4Fe-4S] Reduction | FADH2 + 2 H+ + IscU with two bound [2Fe-2S] clusters => FAD + IscU with bound [4Fe-4S] cluster | cytosol | - | SEED_fig_226_8_peg_257 or SEED_fig_226_8_peg_420 | -
ISC [4Fe-4S] Transfer | 4 H+ + IscU with bound [4Fe-4S] cluster => [4Fe-4S] iron-sulfur cluster + IscU scaffold protein | cytosol | - | SEED_fig_226_8_peg_420 or (SEED_fig_226_8_peg_257 and SEED_fig_226_8_peg_258) | -
Lipoate synthase | [4Fe-4S] iron-sulfur cluster + 2 S-Adenosyl-L-methionine + H+ + NAD+ + Octanoate (protein bound) => [2Fe-2S] iron-sulfur cluster + 2 5'-Deoxyadenosine + 2 Fe2+ + Lipoate (protein bound) + 2 L-Methionine + NADH | cytosol | - | SEED_fig_226_8_peg_1833 | -
Biotin synthase | [2Fe-2S] iron-sulfur cluster + S-Adenosyl-L-methionine + Dethiobiotin => [2Fe-1S] desulfurated iron-sulfur cluster + Biotin + 5'-Deoxyadenosine + H+ + L-Methionine | cytosol | - | SEED_fig_226_8_peg_2617 | -
SUF [2Fe-2S] regeneration | [2Fe-1S] desulfurated iron-sulfur cluster + ATP + H2O + SufBCD scaffold complex + SufSE with bound sulfur => ADP + 5 H+ + Phosphate + SufBCD with bound [2Fe-2S] cluster + SufSE sulfur acceptor complex | cytosol | - | SEED_fig_226_8_peg_1312 or (SEED_fig_226_8_peg_1312 and SEED_fig_226_8_peg_2433) | -
SUF [2Fe-2S] Transfer | 4 H+ + SufBCD with bound [2Fe-2S] cluster => [2Fe-2S] iron-sulfur cluster + SufBCD scaffold complex | cytosol | - | SEED_fig_226_8_peg_2843 | -
SUF Cysteine desulfuration | L-Cysteine + SufSE sulfur acceptor complex => L-Alanine + SufSE with bound sulfur | cytosol | - | SEED_fig_226_8_peg_1312 or (SEED_fig_226_8_peg_1312 and SEED_fig_226_8_peg_2433) | -
Biotin synthase | Dethiobiotin + 2 Sulfur <=> Biotin + Hydrogen sulfide | cytosol | 2.8.1.6 | - | -
5'-deoxyadenosine nuclosidase | 5'-Deoxyadenosine + H2O => 5'-deoxyribose + Adenine | cytosol | - | SEED_fig_226_8_peg_2086 | -
Ferrochelatase | Fe2+ + Protoporphyrin => 2 H+ + Protoheme | cytosol | 4.99.1.1 | SEED_fig_226_8_peg_3179 | -
Sirohydrochlorin ferrochelatase | Fe2+ + Sirohydrochlorin => 3 H+ + Siroheme | cytosol | 4.99.1.4 | SEED_fig_226_8_peg_3332 | -
ISC [2Fe-2S] Transfer | 4 H+ + IscU with bound [2Fe-2S] cluster => [2Fe-2S] iron-sulfur cluster + IscU scaffold protein | cytosol | - | SEED_fig_226_8_peg_420 or (SEED_fig_226_8_peg_257 and SEED_fig_226_8_peg_258) | -
Gamma-glutamylcysteine synthetase | ATP + L-Cysteine + L-Glutamate => ADP + Gamma-L-Glutamyl-L-cysteine + H+ + Phosphate | cytosol | 6.3.2.2 | SEED_fig_226_8_peg_1521 | -
Glutathione synthetase | ATP + Gamma-L-Glutamyl-L-cysteine + Glycine => ADP + Reduced glutathione + H+ + Phosphate | cytosol | 6.3.2.3 | SEED_fig_226_8_peg_1935 or SEED_fig_226_8_peg_2140 | -
Formaldehyde glutathione ligase (spontaneous) | Formaldehyde + Reduced glutathione <=> Hydroxymethylglutathione | cytosol | 4.4.1.22 | none (spontaneous) | -
Formaldehyde dehydrogenase | Hydroxymethylglutathione + NAD+ <=> S-Formylglutathione + H+ + NADH | cytosol | 1.1.1, 1.1.1.284 | SEED_fig_226_8_peg_1290 | -
S-Formylglutathione hydralase | S-Formylglutathione + H2O => Formate + Reduced glutathione + H+ | cytosol | 3.1.2.12 | SEED_fig_226_8_peg_1777 | -
Glutathione oxidoreductase | Oxidized glutathione + H+ + NADPH <=> 2 Reduced glutathione + NADP+ | cytosol | 1.8.1.7 | SEED_fig_226_8_peg_3257 or SEED_fig_226_8_peg_3450 | -
Glutamyl-tRNA synthetase | ATP + L-Glutamate + TRNA (Glu) => AMP + L-Glutamyl-tRNA(Glu) + Diphosphate | cytosol | 6.1.1.24 | SEED_fig_226_8_peg_3242 or SEED_fig_226_8_peg_3486 | -
Glutamyl-tRNA reductase | L-Glutamyl-tRNA(Glu) + H+ + NADPH => L-Glutamate 1-semialdehyde + NADP+ + TRNA (Glu) | cytosol | 1.2.1.70 | SEED_fig_226_8_peg_1421 | -
Glutamate-1-semialdehyde aminotransferase | L-Glutamate 1-semialdehyde <=> 5-Amino-4-oxopentanoate | cytosol | 5.4.3.8 | SEED_fig_226_8_peg_1225 | -
Porphobilinogen synthase | 2 5-Amino-4-oxopentanoate => H+ + 2 H2O + Porphobilinogen | cytosol | 4.2.1.24 | SEED_fig_226_8_peg_2807 | -
Hydroxymethylbilane synthase | H2O + 4 Porphobilinogen => Hydroxymethylbilane + 4 Ammonium | cytosol | 4.3.1.8 | SEED_fig_226_8_peg_1177 | -
Uroporphyrinogen-III synthase | Hydroxymethylbilane => H2O + Uroporphyrinogen III | cytosol | 4.2.1.75 | SEED_fig_226_8_peg_1178 | -
Uroporphyrinogen methyltransferase | 2 S-Adenosyl-L-methionine + Uroporphyrinogen III => 2 S-Adenosyl-L-homocysteine + Dihydrosirohydrochlorin + H+ | cytosol | 2.1.1.107 | SEED_fig_226_8_peg_1179 or SEED_fig_226_8_peg_3332 | -
Sirohydrochlorin dehydrogenase (NAD) | Dihydrosirohydrochlorin + NAD+ => H+ + NADH + Sirohydrochlorin | cytosol | 1.3.1.76 | SEED_fig_226_8_peg_3332 | -
Uroporphyrinogen decarboxylase (uroporphyrinogen III) | 4 H+ + Uroporphyrinogen III => 4 CO2 + Coproporphyrinogen III | cytosol | 4.1.1.37 | SEED_fig_226_8_peg_808 | -
Coproporphyrinogen oxidase (O2 required) | Coproporphyrinogen III + 2 H+ + O2 => 2 CO2 + 2 H2O + Protoporphyrinogen IX | cytosol | 1.3.3.3 | SEED_fig_226_8_peg_3136 | -
Protoporphyrinogen oxidase (aerobic) | 1.5 O2 + Protoporphyrinogen IX => 3 H2O + Protoporphyrin | cytosol | 1.3.3.4 | SEED_fig_226_8_peg_1419 or SEED_fig_226_8_peg_3322 | -
Protoporphyrinogen oxidase (anaerobic) | 3 Fumarate + Protoporphyrinogen IX => Protoporphyrin + 3 Succinate | cytosol | 1.3.3.4 | SEED_fig_226_8_peg_3322 | -
Oxygen Independent coproporphyrinogen-III oxidase | 2 S-Adenosyl-L-methionine + Coproporphyrinogen III => 2 CO2 + 2 5'-Deoxyadenosine + 2 L-Methionine + Protoporphyrinogen IX | cytosol | 1.3.99.22 | SEED_fig_226_8_peg_1551 or SEED_fig_226_8_peg_3247 | -
O-Phospho-4-hydroxy-L-threonine:2-oxoglutarate aminotransferase | L-Glutamate + 2-Oxo-3-hydroxy-4-phosphobutanoate <=> 2-Oxoglutarate + O-Phospho-4-hydroxy-L-threonine | cytosol | 2.6.1.52 | SEED_fig_226_8_peg_453 | -
4-Hydroxy-L-threonine synthase | H2O + O-Phospho-4-hydroxy-L-threonine => 4-Hydroxy-L-threonine + Phosphate | cytosol | 4.2.3.1 | SEED_fig_226_8_peg_2324 | -
4-Hydroxy-L-threonine kinase | 4-Hydroxy-L-threonine + ATP => ADP + H+ + O-Phospho-4-hydroxy-L-threonine | cytosol | 2.7.1 | SEED_fig_226_8_peg_2323 | -
S-adenosylmethione:2-demethylmenaquinone methyltransferase | 2-Demethylmenaquinone 8 + S-Adenosyl-L-methionine => S-Adenosyl-L-homocysteine + H+ + Menaquinone 8 | cytosol | - | SEED_fig_226_8_peg_2798 or SEED_fig_226_8_peg_3386 | -
L-aspartate oxidase | L-Aspartate + Menaquinone 8 => H+ + Iminoaspartate + Menaquinol 8 | cytosol | - | SEED_fig_226_8_peg_1373 | -
Quinolinate synthase | Dihydroxyacetone phosphate + Iminoaspartate => 2 H2O + Phosphate + Quinolinate | cytosol | 2.5.1.72 | SEED_fig_226_8_peg_1698 | -
Nicotinate-nucleotide diphosphorylase (carboxylating) | 2 H+ + 5-Phospho-alpha-D-ribose 1-diphosphate + Quinolinate => CO2 + Nicotinate D-ribonucleotide + Diphosphate | cytosol | 2.4.2.19 | SEED_fig_226_8_peg_2986 | -
4-amino-2-methyl-5-phosphomethylpyrimidine synthetase | 5-amino-1-(5-phospho-D-ribosyl)imidazole + H2O => 4-Amino-2-methyl-5-phosphomethylpyrimidine + 2 Formate + 4 H+ | cytosol | - | SEED_fig_226_8_peg_477 | -
Phosphomethylpyrimidine kinase | 4-Amino-2-methyl-5-phosphomethylpyrimidine + ATP => 2-Methyl-4-amino-5-hydroxymethylpyrimidine diphosphate + ADP | cytosol | 2.7.4.7 | - | -
2-Methyl-4-amino-5-hydroxymethylpyrimidine diphosphatase | 2-Methyl-4-amino-5-hydroxymethylpyrimidine diphosphate + H2O => 4-Amino-2-methyl-5-phosphomethylpyrimidine + H+ + Phosphate | cytosol | - | SEED_fig_226_8_peg_88 | -
4-amino-2-methyl-5-phosphomethylpyrimidine synthetase | 5-amino-1-(5-phospho-D-ribosyl)imidazole + H2O + NAD+ => 4-Amino-2-methyl-5-phosphomethylpyrimidine + 2 Formate + 3 H+ + NADH | cytosol | - | SEED_fig_226_8_peg_477 | -
Aspartate 1-decarboxylase | L-Aspartate + H+ => Beta-Alanine + CO2 | cytosol | 4.1.1.15 | SEED_fig_226_8_peg_1349 | -
Pantothenate synthase | Beta-Alanine + ATP + (R)-Pantoate => AMP + H+ + (R)-Pantothenate + Diphosphate | cytosol | 6.3.2.1 | SEED_fig_226_8_peg_3490 | -
Pantothenate kinase | ATP + (R)-Pantothenate => D-4'-Phosphopantothenate + ADP + H+ | cytosol | 2.7.1.33 | SEED_fig_226_8_peg_2533 | -
Phosphopantothenate-cysteine ligase | D-4'-Phosphopantothenate + CTP + L-Cysteine => N-((R)-4-Phosphopantothenoyl)-L-cysteine + CMP + H+ + Diphosphate | cytosol | 6.3.2.5 | SEED_fig_226_8_peg_3362 | -
Phosphopantothenoylcysteine decarboxylase | N-((R)-4-Phosphopantothenoyl)-L-cysteine + H+ => CO2 + Pantetheine 4'-phosphate | cytosol | 4.1.1.36 | SEED_fig_226_8_peg_3362 | -
Pantetheine-phosphate adenylyltransferase | ATP + H+ + Pantetheine 4'-phosphate => Dephospho-CoA + Diphosphate | cytosol | 2.7.7.3 | SEED_fig_226_8_peg_3370 | -
Dephospho-CoA kinase | ATP + Dephospho-CoA => ADP + CoA + H+ | cytosol | 2.7.1.24 | SEED_fig_226_8_peg_1268 or SEED_fig_226_8_peg_2981 | -
L-aspartate oxidase | L-Aspartate + Ubiquinone-8 => H+ + Iminoaspartate + Ubiquinol-8 | cytosol | - | SEED_fig_226_8_peg_1373 | -
L-aspartate oxidase | L-Aspartate + Fumarate => H+ + Iminoaspartate + Succinate | cytosol | 1.5.99 | SEED_fig_226_8_peg_1373 | -
L-aspartate oxidase | L-Aspartate + O2 => H+ + Hydrogen peroxide + Iminoaspartate | cytosol | 1.4.3.16 | SEED_fig_226_8_peg_1373 | -
Biotin synthase (ala-L producing) | L-Cysteine + Dethiobiotin => L-Alanine + Biotin + 2 H+ | cytosol | - | SEED_fig_226_8_peg_2617 | -
Biotin synthase | S-Adenosyl-L-methionine + Dethiobiotin + Sulfur => Biotin + 5'-Deoxyadenosine + H+ + L-Methionine | cytosol | 2.8.1.6 | SEED_fig_226_8_peg_2617 | -
Cobinamide adenyltransferase | ATP + Cobinamide + H+ <=> Adenosyl cobinamide + Inorganic triphosphate | cytosol | 2.5.1.17 | SEED_fig_226_8_peg_1341 or SEED_fig_226_8_peg_3302 | -
Cob(I)alamin adenosyltransferase | ATP + Cob(I)alamin + H+ <=> Adenosylcobalamin + Inorganic triphosphate | cytosol | 2.5.1.17 | SEED_fig_226_8_peg_1341 or SEED_fig_226_8_peg_3302 | -
Cobinamide adenyltransferase | ATP + Cobinamide + H2O => Adenosyl cobinamide + Phosphate + Diphosphate | cytosol | - | SEED_fig_226_8_peg_1341 | -
Cob(I)alamin adenosyltransferase | ATP + Cob(I)alamin + H2O => Adenosylcobalamin + Phosphate + Diphosphate | cytosol | 2.5.1.17 | SEED_fig_226_8_peg_1341 | -
Chorismate pyruvate lyase | Chorismate => 4-Hydroxybenzoate + Pyruvate | cytosol | 4.1.3.40 | SEED_fig_226_8_peg_1188 | -
3,4-Dihydroxy-2-butanone-4-phosphate synthase | D-Ribulose 5-phosphate => 3,4-dihydroxy-2-butanone 4-phosphate + Formate + H+ | cytosol | 4.1.99.12 | SEED_fig_226_8_peg_1486 | -
Riboflavin synthase | 4-(1-D-Ribitylamino)-5-aminouracil + 3,4-dihydroxy-2-butanone 4-phosphate => 6,7-Dimethyl-8-(1-D-ribityl)lumazine + 2 H2O + Phosphate | cytosol | 2.5.1.78 | SEED_fig_226_8_peg_1484 or SEED_fig_226_8_peg_576 | -
Riboflavin synthase | 2 6,7-Dimethyl-8-(1-D-ribityl)lumazine => 4-(1-D-Ribitylamino)-5-aminouracil + Riboflavin | cytosol | 2.5.1.9 | SEED_fig_226_8_peg_1487 | -
Flavin reductase | H+ + NADPH + Riboflavin => NADP+ + Reduced riboflavin | cytosol | 1.5.1.41 | SEED_fig_226_8_peg_1195 or SEED_fig_226_8_peg_884 or (SEED_fig_226_8_peg_884 and SEED_fig_226_8_peg_885) | -
Flavin reductase (NAD) | H+ + NADH + Riboflavin => NAD+ + Reduced riboflavin | cytosol | 1.5.1.41 | SEED_fig_226_8_peg_1195 | -
Riboflavin kinase | ATP + Riboflavin => ADP + FMN + H+ | cytosol | 2.7.1.26 | SEED_fig_226_8_peg_2701 | -
FMN adenylyltransferase | ATP + FMN + H+ => FAD + Diphosphate | cytosol | 2.7.7.2 | SEED_fig_226_8_peg_2701 | -
FMN reductase | FMN + H+ + NADH => Reduced FMN + NAD+ | cytosol | 1.5.1.42 | SEED_fig_226_8_peg_1195 or SEED_fig_226_8_peg_2493 | -
FMN reductase | FMN + H+ + NADPH => Reduced FMN + NADP+ | cytosol | 1.5.1.39 | SEED_fig_226_8_peg_1195 or SEED_fig_226_8_peg_884 or (SEED_fig_226_8_peg_884 and SEED_fig_226_8_peg_885) | -
2,3-dihydroxybenzoylserine hydrolase | 2,3-dihydroxybenzoylserine + H2O => 2,3-Dihydroxybenzoate + L-Serine | cytosol | - | - | -
2,3-dihydroxybenzoate adenylate synthase | 2,3-Dihydroxybenzoate + ATP + H+ => (2,3-Dihydroxybenzoyl)adenylate + Diphosphate | cytosol | 2.7.7.58 | - | -
Enterochelin synthase | 3 (2,3-Dihydroxybenzoyl)adenylate + 3 L-seryl-AMP => 6 AMP + Enterochelin + 6 H+ | cytosol | - | - | -
(L-seryl)adenylate synthase | ATP + H+ + L-Serine <=> Diphosphate + L-seryl-AMP | cytosol | - | - | -
Erythrose 4-phosphate dehydrogenase | D-Erythrose 4-phosphate + H2O + NAD+ <=> 4-Phospho-D-erythronate + 2 H+ + NADH | cytosol | 1.2.1.72 | SEED_fig_226_8_peg_1092 or SEED_fig_226_8_peg_923 | -
Erythronate 4-phosphate (4per) dehydrogenase | 4-Phospho-D-erythronate + NAD+ <=> H+ + NADH + 2-Oxo-3-hydroxy-4-phosphobutanoate | cytosol | 1.1.1.290 | SEED_fig_226_8_peg_146 | -
FAD reductase | FAD + H+ + NADH => FADH2 + NAD+ | cytosol | 1.5.1.45 | SEED_fig_226_8_peg_1195 | -
FAD reductase | FAD + H+ + NADPH => FADH2 + NADP+ | cytosol | 1.5.1.45 | SEED_fig_226_8_peg_884 or (SEED_fig_226_8_peg_884 and SEED_fig_226_8_peg_885) | -
Fe(III) reduction | FADH2 + 2 Fe3+ => FAD + 2 Fe2+ + 2 H+ | cytosol | - | SEED_fig_226_8_peg_1195 | -
GDP diphosphokinase | ATP + GDP => AMP + H+ + Guanosine 3',5'-bis(diphosphate) | cytosol | 2.7.6.5 | SEED_fig_226_8_peg_274 or SEED_fig_226_8_peg_3346 | -
Guanosine-3',5'-bis(diphosphate) 3'-diphosphatase | H2O + Guanosine 3',5'-bis(diphosphate) => GDP + Diphosphate | cytosol | 3.1.7.2 | SEED_fig_226_8_peg_3346 | -
Glutathione hydralase (periplasmic) | Reduced glutathione + H2O => Cys-Gly + L-Glutamate | periplasm | 3.4.19, 3.4.19.13 | SEED_fig_226_8_peg_475 | -
GTP cyclohydrolase I | GTP + H2O => 2-Amino-4-hydroxy-6-(erythro-1,2,3-trihydroxypropyl)dihydropteridine triphosphate + Formate + H+ | cytosol | 3.5.4.16 | SEED_fig_226_8_peg_2115 | -
Dihydroneopterin triphosphate pyrophosphatase | 2-Amino-4-hydroxy-6-(erythro-1,2,3-trihydroxypropyl)dihydropteridine triphosphate + H2O => Dihydroneopterin monophosphate + H+ + Diphosphate | cytosol | 3.6.1.67 | SEED_fig_226_8_peg_1379 or SEED_fig_226_8_peg_2044 or SEED_fig_226_8_peg_2978 or SEED_fig_226_8_peg_3382 | -
Dihydroneopterin monophosphate dephosphorylase | Dihydroneopterin monophosphate + H2O => Dihydroneopterin + Phosphate | cytosol | 3.6.1.- | SEED_fig_226_8_peg_1379 or SEED_fig_226_8_peg_2044 or SEED_fig_226_8_peg_3382 | -
Dihydroneopterin aldolase reversible | Dihydroneopterin <=> 6-hydroxymethyl dihydropterin + Glycolaldehyde | cytosol | 4.1.2.25 | SEED_fig_226_8_peg_753 | -
6-hydroxymethyl-dihydropterin pyrophosphokinase | 6-hydroxymethyl dihydropterin + ATP => 6-hydroxymethyl-dihydropterin pyrophosphate + AMP + H+ | cytosol | 2.7.6.3 | SEED_fig_226_8_peg_3488 or SEED_fig_226_8_peg_752 | -
GTP cyclohydrolase II (25drapp) | GTP + 3 H2O => 2,5-Diamino-6-(ribosylamino)-4-(3H)-pyrimidinone 5'-phosphate + Formate + 2 H+ + Diphosphate | cytosol | 3.5.4.25 | SEED_fig_226_8_peg_1233 | -
Diaminohydroxyphosphoribosylaminopryrimidine deaminase (25drapp) | 2,5-Diamino-6-(ribosylamino)-4-(3H)-pyrimidinone 5'-phosphate + H+ + H2O => 5-Amino-6-(5'-phosphoribosylamino)uracil + Ammonium | cytosol | 3.5.4.26 | SEED_fig_226_8_peg_1488 | -
5-amino-6-(5-phosphoribosylamino)uracil reductase | 5-Amino-6-(5'-phosphoribosylamino)uracil + H+ + NADPH => 5-Amino-6-(5'-phosphoribitylamino)uracil + NADP+ | cytosol | 1.1.1.193 | SEED_fig_226_8_peg_1488 | -
Pyrimidine phosphatase | 5-Amino-6-(5'-phosphoribitylamino)uracil + H2O => 4-(1-D-Ribitylamino)-5-aminouracil + Phosphate | cytosol | 3.1.3.- | SEED_fig_226_8_peg_2321 | -
GTP diphosphokinase | ATP + GTP => AMP + Guanosine 3'-diphosphate 5'-triphosphate + H+ | cytosol | 2.7.6.5 | SEED_fig_226_8_peg_274 | -
Guanosine 3'-diphosphate 5'-triphosphate 3'-diphosphatase | Guanosine 3'-diphosphate 5'-triphosphate + H2O => GTP + Diphosphate | cytosol | 3.1.7.2 | SEED_fig_226_8_peg_3346 | -
Guanosine-5'-triphosphate,3'-diphosphate diphosphatase | Guanosine 3'-diphosphate 5'-triphosphate + H2O => H+ + Phosphate + Guanosine 3',5'-bis(diphosphate) | cytosol | 3.6.1.40 | SEED_fig_226_8_peg_2726 or SEED_fig_226_8_peg_3043 | -
Hydroxyethylthiazole kinase | 4-Methyl-5-(2-hydroxyethyl)-thiazole + ATP => 4-Methyl-5-(2-phosphoethyl)-thiazole + ADP + H+ | cytosol | 2.7.1.50 | - | -
Hydroxymethylpyrimidine kinase (ATP) | 4-Amino-5-hydroxymethyl-2-methylpyrimidine + ATP => 4-Amino-2-methyl-5-phosphomethylpyrimidine + ADP + H+ | cytosol | 2.7.1.49 | SEED_fig_226_8_peg_483 | -
Lipoyl(octanoyl) transferase | H+ + Octanoyl-ACP (n-C8:0ACP) => Acyl carrier protein + Octanoate (protein bound) | cytosol | - | SEED_fig_226_8_peg_1834 | -
3-methyl-2-oxobutanoate hydroxymethyltransferase | 3-Methyl-2-oxobutanoate + H2O + 5,10-Methylenetetrahydrofolate => 2-Dehydropantoate + 5,6,7,8-Tetrahydrofolate | cytosol | 2.1.2.11 | SEED_fig_226_8_peg_3489 | -
2-dehydropantoate 2-reductase | 2-Dehydropantoate + H+ + NADPH => NADP+ + (R)-Pantoate | cytosol | 1.1.1.169 | SEED_fig_226_8_peg_3117 or SEED_fig_226_8_peg_948 | -
NAD diphosphatase | H2O + NAD+ => AMP + 2 H+ + NMN | cytosol | 3.6.1.9 | SEED_fig_226_8_peg_486 or SEED_fig_226_8_peg_809 | -
Nicotinamide-nucleotide adenylyltransferase | ATP + H+ + NMN => NAD+ + Diphosphate | cytosol | 2.7.7.18 | SEED_fig_226_8_peg_283 | -
NAD kinase | ATP + NAD+ => ADP + H+ + NADP+ | cytosol | 2.7.1.23 | SEED_fig_226_8_peg_1844 | -
NAD nucleosidase | H2O + NAD+ => ADPribose + H+ + Nicotinamide | cytosol | 3.5.1.- | - | -
NAD synthase (nh3) | ATP + Deamino-NAD+ + Ammonium => AMP + H+ + NAD+ + Diphosphate | cytosol | 6.3.1.5 | SEED_fig_226_8_peg_1744 or SEED_fig_226_8_peg_2 | -
Nmn hydrolysis | H2O + NMN => Phosphate + N Ribosylnicotinamide C11H15N2O5 | extracellular space | 3.1.3.5 | SEED_fig_226_8_peg_885 | -
Naphthoate synthase | O-Succinylbenzoyl-CoA => CoA + 1,4-Dihydroxy-2-naphthoate | cytosol | 4.1.3.36 | SEED_fig_226_8_peg_282 | -
Pyridoxal kinase | ATP + Pyridoxal => ADP + H+ + Pyridoxal 5'-phosphate | cytosol | 2.7.1.35 | - | -
Ribosylnicotinamide kinase | ATP + N Ribosylnicotinamide C11H15N2O5 => ADP + H+ + NMN | cytosol | 2.7.1.22 | SEED_fig_226_8_peg_2430 | -
Thiamine kinase | ATP + Thiamin => ADP + H+ + Thiamin monophosphate | cytosol | 2.7.1.89 | - | -
Tyrosine lyase | S-Adenosyl-L-methionine + NADPH + L-Tyrosine => P-Cresol + 5'-Deoxyadenosine + Dehydroglycine + H+ + L-Methionine + NADP+ | cytosol | 4.1.99.19 | SEED_fig_226_8_peg_481 | -